Benzoate degradation - Salmonella enterica subsp. enterica serovar Schwarzengrund
KEGG pathway sew00362
Organism: Salmonella enterica subsp. enterica serovar Schwarzengrund (Prokaryotes > Bacteria > Enterobacteria > Salmonella)
Genes are placed on KEGG's reference pathway by orthology. The organism may not use every step.
Class: Metabolism > Xenobiotics biodegradation and metabolism

Reactions
* Cyclohexane-1-carboxylate => trans-4-Hydroxycyclohexanecarboxylate. Cyclohexane-1-carboxylate + 2 Reduced ferredoxin + Oxygen + 2 H+ <=> trans-4-Hydroxycyclohexanecarboxylate + 2 Oxidized ferredoxin + H2O (R13327, EC 1.14.15.40). Catalysed by ferredoxin, 2Fe-2S: fdx (SeSA_A2778).
* 3-Oxoadipyl-CoA => Succinyl-CoA + Acetyl-CoA. Succinyl-CoA + Acetyl-CoA <=> CoA + 3-Oxoadipyl-CoA (R00829, EC 2.3.1.16). Catalysed by acetyl-CoA acyltransferase: fadI (SeSA_A2618), fadA (SeSA_A4189).
* 3-Hydroxypimeloyl-CoA => 3-Oxopimeloyl-CoA. 3-Hydroxypimeloyl-CoA + NAD+ <=> 3-Oxopimeloyl-CoA + NADH + H+ (R05305, EC 1.1.1.35). Catalysed by 3-hydroxyacyl-CoA dehydrogenase / enoyl-CoA hydratase / 3-hydroxybutyryl-CoA epimerase: fadJ (SeSA_A2617); 3-hydroxyacyl-CoA dehydrogenase / enoyl-CoA hydratase / 3-hydroxybutyryl-CoA epimerase / enoyl-CoA isomerase: fadB (SeSA_A4190).
* 3-Oxopimeloyl-CoA => Glutaryl-CoA. 3-Oxopimeloyl-CoA + CoA <=> Glutaryl-CoA + Acetyl-CoA (R05586, EC 2.3.1.16). Catalysed by acetyl-CoA acyltransferase: fadI, fadA.
* Crotonoyl-CoA => (S)-3-Hydroxybutanoyl-CoA. (S)-3-Hydroxybutanoyl-CoA <=> Crotonoyl-CoA + H2O (R03026, EC 4.2.1.17). Catalysed by 3-hydroxyacyl-CoA dehydrogenase / enoyl-CoA hydratase / 3-hydroxybutyryl-CoA epimerase: fadJ; 3-hydroxyacyl-CoA dehydrogenase / enoyl-CoA hydratase / 3-hydroxybutyryl-CoA epimerase / enoyl-CoA isomerase: fadB.
* Acetoacetyl-CoA => Acetyl-CoA. 2 Acetyl-CoA <=> CoA + Acetoacetyl-CoA (R00238, EC 2.3.1.16, 2.3.1.9). Catalysed by acetyl-CoA C-acetyltransferase: SeSA_A3188; acetyl-CoA acyltransferase: fadI, fadA.
* Glutaconyl-1-CoA => Crotonoyl-CoA. Glutaconyl-1-CoA <=> Crotonoyl-CoA + CO2 (R03028, EC 1.3.8.6, 7.2.4.5). Catalysed by carboxybiotin decarboxylase: SeSA_A0060, SeSA_A3543.
* 3-Hydroxybenzoate => 2,5-Dihydroxybenzoate. 3-Hydroxybenzoate + Oxygen + NADH + H+ <=> 2,5-Dihydroxybenzoate + NAD+ + H2O (R02589, EC 1.14.13.24). Catalysed by 3-hydroxybenzoate 6-monooxygenase: SeSA_A2414.
